filtered-Reactions.tbl (DriesClose/Validation-PaRMMoSaHN): glycine biosynthesis II
Organism: an organism or community that the file does not name
10 reactions and 4 genes.

reaction | equation | compartment | EC | gene rule | PMID
pyruvate:NAD+ 2-oxidoreductase (CoA-acetylating) | Pyruvate + NAD + CoA -> CO2 + NADH + Acetyl-CoA | cytosol | 1.8.1.4, 1.6.4.3 | NOEMGP_03850 or NOEMGP_05915 | -
glycine synthase | NAD + Glycine + Tetrahydrofolate -> CO2 + NH3 + NADH + 5-10-Methylenetetrahydrofolate | cytosol | 1.4.4.2 | (NOEMGP_16120 and NOEMGP_16125) or NOEMGP_03850 or NOEMGP_05915 | -
Dihydrolipoamide:NAD+ oxidoreductase | NAD + Dihydrolipoamide <-> H+ + NADH + Lipoamide | cytosol | 1.8.1.4, 1.6.4.3 | NOEMGP_03850 or NOEMGP_05915 | -
2-oxoadipate dehydrogenase complex | H+ + NAD + CoA + 2-Oxoadipate -> CO2 + NADH + Glutaryl-CoA | cytosol | 1.8.1.4, 1.6.4.3 | NOEMGP_03850 or NOEMGP_05915 | -
S-Aminomethyldihydrolipoylprotein:(6S)-tetrahydrofolate aminomethyltransferase (ammonia-forming) | H2O + 5-10-Methenyltetrahydrofolate <-> H+ + 5-Formyltetrahydrofolate | cytosol | 2.1.2.10 | NOEMGP_16120 | -
2-Oxoglutarate dehydrogenase complex | NAD + 2-Oxoglutarate + CoA -> CO2 + NADH + Succinyl-CoA | cytosol | 1.8.1.4, 1.6.4.3 | NOEMGP_03850 or NOEMGP_05915 | -
enzyme N6-(dihydrolipoyl)lysine:NAD+ oxidoreductase | NAD + Dihydrolipoamide-E <-> H+ + NADH + Enzyme N6-(lipoyl)lysine | cytosol | 1.8.1.4, 1.6.4.3 | NOEMGP_03850 or NOEMGP_05915 | -
glycine:lipoylprotein oxidoreductase (decarboxylating and acceptor-aminomethylating) | H+ + Glycine + Lipoylprotein <-> CO2 + S-Aminomethyldihydrolipoylprotein | cytosol | 1.4.4.2 | NOEMGP_16120 and NOEMGP_16125 | -
S-aminomethyldihydrolipoylprotein:(6S)-tetrahydrofolate aminomethyltransferase (ammonia-forming) | Tetrahydrofolate + S-Aminomethyldihydrolipoylprotein -> NH3 + 5-10-Methylenetetrahydrofolate + Dihydrolipolprotein | cytosol | 2.1.2.10 | NOEMGP_16120 | -
dihydrolipoylprotein:NAD+ oxidoreductase | NAD + Dihydrolipolprotein <-> H+ + NADH + Lipoylprotein | cytosol | 1.8.1.4, 1.6.4.3 | NOEMGP_03850 or NOEMGP_05915 | -

Genes: NOEMGP_03850, NOEMGP_05915, NOEMGP_16120, NOEMGP_16125